GCF_042849295.1 (pascalaldo/bigg_models_data): Transport, Inner Membrane
Organism: an organism or community that the file does not name
138 reactions and 78 genes.
The model file names no subsystems; reactions are grouped by the subsystem or pathway that their identifiers have in BiGG, VMH, KEGG or MetaCyc, so a group may be only a fragment of its pathway.

1. 1,2 diacylglycerol transport via flipping (periplasm to cytoplasm, n-C12:0) (12DGR120tipp)
   1,2-Diacyl-sn-glycerol (didodecanoyl, n-C12:0) [periplasm] -> 1,2-Diacyl-sn-glycerol (didodecanoyl, n-C12:0) [cytosol]

2. 1,2 diacylglycerol transport via flipping (periplasm to cytoplasm, n-C14:0) (12DGR140tipp)
   1,2-Diacyl-sn-glycerol (ditetradecanoyl, n-C14:0) [periplasm] -> 1,2-Diacyl-sn-glycerol (ditetradecanoyl, n-C14:0) [cytosol]

3. 1,2 diacylglycerol transport via flipping (periplasm to cytoplasm, n-C14:1) (12DGR141tipp)
   1,2-Diacyl-sn-glycerol (ditetradec-7-enoyl, n-C14:1) [periplasm] -> 1,2-Diacyl-sn-glycerol (ditetradec-7-enoyl, n-C14:1) [cytosol]

4. 1,2 diacylglycerol transport via flipping (periplasm to cytoplasm, n-C16:0) (12DGR160tipp)
   1,2-Diacyl-sn-glycerol (dihexadecanoyl, n-C16:0) [periplasm] -> 1,2-Diacyl-sn-glycerol (dihexadecanoyl, n-C16:0) [cytosol]

5. 1,2 diacylglycerol transport via flipping (periplasm to cytoplasm, n-C16:1) (12DGR161tipp)
   1,2-Diacyl-sn-glycerol (dihexadec-9-enoyl, n-C16:1) [periplasm] -> 1,2-Diacyl-sn-glycerol (dihexadec-9-enoyl, n-C16:1) [cytosol]

6. 1,2 diacylglycerol transport via flipping (periplasm to cytoplasm, n-C18:0) (12DGR180tipp)
   1,2-Diacyl-sn-glycerol (dioctadecanoyl, n-C18:0) [periplasm] -> 1,2-Diacyl-sn-glycerol (dioctadecanoyl, n-C18:0) [cytosol]

7. 1,2 diacylglycerol transport via flipping (periplasm to cytoplasm, n-C18:1) (12DGR181tipp)
   1,2-Diacyl-sn-glycerol (dioctadec-11-enoyl, n-C18:1) [periplasm] -> 1,2-Diacyl-sn-glycerol (dioctadec-11-enoyl, n-C18:1) [cytosol]

8. 1,3-propanediol transporter (facilitated diffusion, periplasm) (13PPDtpp)
   1,3-Propanediol [periplasm] <-> 1,3-Propanediol [cytosol]

9. 2-Acyl-sn-glycero-3-phosphoethanolamine (n-C12:0) transporter via facilitated diffusion (periplasm) (2AGPE120tipp)
   2-Acyl-sn-glycero-3-phosphoethanolamine (n-C12:0) [periplasm] -> 2-Acyl-sn-glycero-3-phosphoethanolamine (n-C12:0) [cytosol]

10. 2-Acyl-sn-glycero-3-phosphoethanolamine (n-C14:1) transporter via facilitated diffusion (periplasm) (2AGPE141tipp)
   2-Acyl-sn-glycero-3-phosphoethanolamine (n-C14:1) [periplasm] -> 2-Acyl-sn-glycero-3-phosphoethanolamine (n-C14:1) [cytosol]

11. 2-Acyl-sn-glycero-3-phosphoethanolamine (n-C16:1) transporter via facilitated diffusion (periplasm) (2AGPE161tipp)
   2-Acyl-sn-glycero-3-phosphoethanolamine (n-C16:1) [periplasm] -> 2-Acyl-sn-glycero-3-phosphoethanolamine (n-C16:1) [cytosol]

12. 2-Acyl-sn-glycero-3-phosphoglycerol (n-C12:0) transporter via facilitated diffusion (periplasm) (2AGPG120tipp)
   2-Acyl-sn-glycero-3-phosphoglycerol (n-C12:0) [periplasm] -> 2-Acyl-sn-glycero-3-phosphoglycerol (n-C12:0) [cytosol]

13. 2-Acyl-sn-glycero-3-phosphoglycerol (n-C14:0) transporter via facilitated diffusion (periplasm) (2AGPG140tipp)
   2-Acyl-sn-glycero-3-phosphoglycerol (n-C14:0) [periplasm] -> 2-Acyl-sn-glycero-3-phosphoglycerol (n-C14:0) [cytosol]

14. 2-Acyl-sn-glycero-3-phosphoglycerol (n-C16:0) transporter via facilitated diffusion (periplasm) (2AGPG160tipp)
   2-Acyl-sn-glycero-3-phosphoglycerol (n-C16:0) [periplasm] -> 2-Acyl-sn-glycero-3-phosphoglycerol (n-C16:0) [cytosol]

15. 2-Acyl-sn-glycero-3-phosphoglycerol (n-C16:1) transporter via facilitated diffusion (periplasm) (2AGPG161tipp)
   2-Acyl-sn-glycero-3-phosphoglycerol (n-C16:1) [periplasm] -> 2-Acyl-sn-glycero-3-phosphoglycerol (n-C16:1) [cytosol]

16. DHCINM transport via diffusion   periplasm (34DHCINMtpp)
   3,4-Dihydroxy-trans-cinnamate [periplasm] <-> 3,4-Dihydroxy-trans-cinnamate [cytosol]

17. N-Acetyl-D-glucosamine transport via PEP:Pyr PTS  (periplasm) (ACGAptspp)
   N-Acetyl-D-glucosamine [periplasm] + Phosphoenolpyruvate [cytosol] -> N-Acetyl-D-glucosamine 6-phosphate [cytosol] + Pyruvate [cytosol]
   Genes: CLOINNGCF_042849295_09150

18. Adenine transport via proton symport (reversible) (periplasm) (ADEt2rpp)
   Adenine [periplasm] + H+ [periplasm] -> Adenine [cytosol] + H+ [cytosol]
   Genes: CLOINNGCF_042849295_19160

19. D-alanyl-D-alanine (DalaDala) transport via ABC system (periplasm) (ALAALAabcpp)
   D-Alanyl-D-alanine [periplasm] + ATP [cytosol] + H2O [cytosol] -> ADP [cytosol] + D-Alanyl-D-alanine [cytosol] + H+ [cytosol] + Phosphate [cytosol]
   Genes: CLOINNGCF_042849295_18320 or CLOINNGCF_042849295_18325 or (CLOINNGCF_042849295_18320 and CLOINNGCF_042849295_18325)

20. Allantoin transport in via proton symport (periplasm) (ALLTNt2rpp)
   Allantoin [periplasm] + H+ [periplasm] -> Allantoin [cytosol] + H+ [cytosol]

21. D-allose transport via ABC system (periplasm) (ALLabcpp)
   D-Allose [periplasm] + ATP [cytosol] + H2O [cytosol] -> ADP [cytosol] + D-Allose [cytosol] + H+ [cytosol] + Phosphate [cytosol]

22. Arsenate reversible transport via symport (periplasm) (ASO4rt2rpp)
   Arsenate [periplasm] + H+ [periplasm] -> Arsenate [cytosol] + H+ [cytosol]

23. L-aspartate transport via ABC system (periplasm) (ASPabcpp), EC 3.6.3.21
   L-Aspartate [periplasm] + ATP [cytosol] + H2O [cytosol] -> ADP [cytosol] + L-Aspartate [cytosol] + H+ [cytosol] + Phosphate [cytosol]
   Genes: CLOINNGCF_042849295_10985

24. Succinate:aspartate antiporter (periplasm) (SUCASPtpp)
   L-Aspartate [periplasm] + Succinate [cytosol] <-> L-Aspartate [cytosol] + Succinate [periplasm]
   Genes: CLOINNGCF_042849295_11795

25. Succinate:fumarate antiporter (periplasm) (SUCFUMtpp)
   Fumarate [periplasm] + Succinate [cytosol] <-> Fumarate [cytosol] + Succinate [periplasm]
   Genes: CLOINNGCF_042849295_11795

26. Succinate:malate antiporter (periplasm) (SUCMALtpp)
   L-Malate [periplasm] + Succinate [cytosol] <-> L-Malate [cytosol] + Succinate [periplasm]
   Genes: CLOINNGCF_042849295_11795

27. Bicarbonate transport via ABC system (periplasm) (BCT1_syn)
   ATP [cytosol] + H2O [cytosol] + Bicarbonate [periplasm] -> ADP [cytosol] + H+ [cytosol] + Bicarbonate [cytosol] + Phosphate [cytosol]
   Genes: CLOINNGCF_042849295_01890

28. Calcium transport via ABC system (periplasm) (CA2abcpp), EC 3.6.3.8
   ATP [cytosol] + Calcium [periplasm] + H2O [cytosol] -> ADP [cytosol] + Calcium [cytosol] + H+ [cytosol] + Phosphate [cytosol]
   Genes: CLOINNGCF_042849295_07095

29. Cellobiose transport via PEPPyr PTS (CELBpts)
   Cellobiose [extracellular space] + Phosphoenolpyruvate [cytosol] -> 6-Phospho-beta-D-glucosyl-(1,4)-D-glucose [cytosol] + Pyruvate [cytosol]
   Genes: CLOINNGCF_042849295_09165 or (CLOINNGCF_042849295_09620 and CLOINNGCF_042849295_22590) or (CLOINNGCF_042849295_11960 and CLOINNGCF_042849295_18350) or (CLOINNGCF_042849295_09215 and CLOINNGCF_042849295_11960 and CLOINNGCF_042849295_18350) or (CLOINNGCF_042849295_11960 and CLOINNGCF_042849295_13440 and CLOINNGCF_042849295_18350) or (CLOINNGCF_042849295_09620 and CLOINNGCF_042849295_11960 and CLOINNGCF_042849295_14750 and CLOINNGCF_042849295_18350) or (CLOINNGCF_042849295_09215 and CLOINNGCF_042849295_11960 and CLOINNGCF_042849295_14755 and CLOINNGCF_042849295_14760 and CLOINNGCF_042849295_18350)

30. L-Cysteinylglycine (Cys-Gly) transport via ABC system (periplasm) (CGLYabcpp)
   ATP [cytosol] + Cys Gly [periplasm] + H2O [cytosol] -> ADP [cytosol] + Cys Gly [cytosol] + H+ [cytosol] + Phosphate [cytosol]
   Genes: CLOINNGCF_042849295_18320 or CLOINNGCF_042849295_18325 or (CLOINNGCF_042849295_18320 and CLOINNGCF_042849295_18325)

31. Choline transport via ABC system (periplasm) (CHLabcpp)
   ATP [cytosol] + Choline [periplasm] + H2O [cytosol] -> ADP [cytosol] + Choline [cytosol] + H+ [cytosol] + Phosphate [cytosol]
   Genes: CLOINNGCF_042849295_08565

32. Chorismate reversible transport via proton symport  periplasm (CHORt2rpp)
   Chorismate [periplasm] + H+ [periplasm] -> Chorismate [cytosol] + H+ [cytosol]

33. Chloramphenicol transport via diffusion  periplasm to cytosol (CMt2ppi)
   Chloramphenicol [periplasm] -> Chloramphenicol [cytosol]

34. CO2 transporter via diffusion (periplasm) (CO2tpp)
   CO2 [periplasm] <-> CO2 [cytosol]
   Genes: none (spontaneous)

35. Coprogen transport via ABC system (periplasm) (CPGNabcpp)
   ATP [cytosol] + Coprogen [periplasm] + H2O [cytosol] -> ADP [cytosol] + Coprogen [cytosol] + H+ [cytosol] + Phosphate [cytosol]
   Genes: CLOINNGCF_042849295_08565

36. L-carnitine transport via ABC system (periplasm) (CRNabcpp)
   ATP [cytosol] + L-Carnitine [periplasm] + H2O [cytosol] -> ADP [cytosol] + L-Carnitine [cytosol] + H+ [cytosol] + Phosphate [cytosol]
   Genes: CLOINNGCF_042849295_08565

37. Copper transport via ABC system (periplasm) (CUabcpp), EC 3.6.3.4
   ATP [cytosol] + Copper [periplasm] + H2O [cytosol] -> ADP [cytosol] + Copper [cytosol] + H+ [cytosol] + Phosphate [cytosol]
   Genes: CLOINNGCF_042849295_09300

38. D-alanine transport via ABC peptide transporter (DALAabcpp)
   D-Alanine [periplasm] + ATP [cytosol] + H2O [cytosol] -> ADP [cytosol] + D-Alanine [cytosol] + H+ [cytosol] + Phosphate [cytosol]
   Genes: CLOINNGCF_042849295_16215

39. M-diaminopimelic acid ABC transport (periplasm) (DAPabcpp)
   Meso-2,6-Diaminoheptanedioate [periplasm] + ATP [cytosol] + H2O [cytosol] -> Meso-2,6-Diaminoheptanedioate [cytosol] + ADP [cytosol] + H+ [cytosol] + Phosphate [cytosol]

40. Iron (II) transport via ABC system (GTP) (periplasm) (FE2Gabcpp)
   Fe2+ [periplasm] + GTP [cytosol] + H2O [cytosol] -> Fe2+ [cytosol] + GDP [cytosol] + H+ [cytosol] + Phosphate [cytosol]
   Genes: CLOINNGCF_042849295_03810 or CLOINNGCF_042849295_14255

41. Iron (III) transport via ABC system (GTP) (periplasm) (FE3Gabcpp)
   Iron (Fe3+) [periplasm] + GTP [cytosol] + H2O [cytosol] -> Iron (Fe3+) [cytosol] + GDP [cytosol] + H+ [cytosol] + Phosphate [cytosol]
   Genes: CLOINNGCF_042849295_03810

42. Enterochelin transport (secretion) (FEENTERtpp)
   Enterochelin [cytosol] + H+ [periplasm] -> Enterochelin [periplasm] + H+ [cytosol]
   Genes: CLOINNGCF_042849295_04830

43. Fructose transport via PEP:Pyr PTS (f6p generating) (periplasm) (FRUpts2pp)
   D-Fructose [periplasm] + Phosphoenolpyruvate [cytosol] -> D-Fructose 6-phosphate [cytosol] + Pyruvate [cytosol]
   Genes: (CLOINNGCF_042849295_12375 and CLOINNGCF_042849295_13850) or (CLOINNGCF_042849295_12375 and CLOINNGCF_042849295_17295) or (CLOINNGCF_042849295_17295 and CLOINNGCF_042849295_21845)

44. D-fructose transport via PEP:Pyr PTS (periplasm) (FRUptspp)
   D-Fructose [periplasm] + Phosphoenolpyruvate [cytosol] -> D-Fructose 1-phosphate [cytosol] + Pyruvate [cytosol]
   Genes: CLOINNGCF_042849295_16315

45. Fumarate transport via proton symport (3 H) (periplasm) (FUMt2_3pp)
   Fumarate [periplasm] + 3 H+ [periplasm] -> Fumarate [cytosol] + 3 H+ [cytosol]
   Genes: CLOINNGCF_042849295_11795

46. Sn-glycerol-3-phosphoethanolamine transport via ABC system (periplasm) (G3PEabcpp)
   ATP [cytosol] + Sn-Glycero-3-phosphoethanolamine [periplasm] + H2O [cytosol] -> ADP [cytosol] + Sn-Glycero-3-phosphoethanolamine [cytosol] + H+ [cytosol] + Phosphate [cytosol]
   Genes: CLOINNGCF_042849295_08880

47. Sn-glycerol-3-phosphoglycerol transport via ABC system (periplasm) (G3PGabcpp)
   ATP [cytosol] + Glycerophosphoglycerol [periplasm] + H2O [cytosol] -> ADP [cytosol] + Glycerophosphoglycerol [cytosol] + H+ [cytosol] + Phosphate [cytosol]
   Genes: CLOINNGCF_042849295_08880

48. L-galactonate transport via proton symport (periplasm) (GALCTNLt2pp)
   L-Galactonate [periplasm] + H+ [periplasm] -> L-Galactonate [cytosol] + H+ [cytosol]

49. D-galactose transport via ABC system (periplasm) (GALabcpp), EC 3.6.3.17
   ATP [cytosol] + D-Galactose [periplasm] + H2O [cytosol] -> ADP [cytosol] + D-Galactose [cytosol] + H+ [cytosol] + Phosphate [cytosol]
   Genes: CLOINNGCF_042849295_04685 or CLOINNGCF_042849295_04690 or (CLOINNGCF_042849295_04685 and CLOINNGCF_042849295_04690) or (CLOINNGCF_042849295_04685 and CLOINNGCF_042849295_20055)

50. D-glucuronate transport via proton symport, reversible (periplasm) (GLCURt2rpp)
   D-Glucuronate [periplasm] + H+ [periplasm] -> D-Glucuronate [cytosol] + H+ [cytosol]
   Genes: CLOINNGCF_042849295_04145

51. D-glucose transport via ABC system (periplasm) (GLCabcpp), EC 3.6.3.17
   ATP [cytosol] + D-Glucose [periplasm] + H2O [cytosol] -> ADP [cytosol] + D-Glucose [cytosol] + H+ [cytosol] + Phosphate [cytosol]
   Genes: CLOINNGCF_042849295_04690 or CLOINNGCF_042849295_07610 or (CLOINNGCF_042849295_04685 and CLOINNGCF_042849295_04690) or (CLOINNGCF_042849295_04685 and CLOINNGCF_042849295_20055)

52. D-glucose transport via PEP:Pyr PTS (periplasm) (GLCptspp)
   D-Glucose [periplasm] + Phosphoenolpyruvate [cytosol] -> D-Glucose 6-phosphate [cytosol] + Pyruvate [cytosol]
   Genes: CLOINNGCF_042849295_09150 or (CLOINNGCF_042849295_12375 and CLOINNGCF_042849295_13850) or (CLOINNGCF_042849295_12375 and CLOINNGCF_042849295_17295) or (CLOINNGCF_042849295_17295 and CLOINNGCF_042849295_21845)

53. L-glutamine transport via ABC system (periplasm) (GLNabcpp), EC 3.6.3.21
   ATP [cytosol] + L-Glutamine [periplasm] + H2O [cytosol] -> ADP [cytosol] + L-Glutamine [cytosol] + H+ [cytosol] + Phosphate [cytosol]
   Genes: CLOINNGCF_042849295_05880 or CLOINNGCF_042849295_06000 or CLOINNGCF_042849295_07255

54. L-glutamate transport via ABC system (periplasm) (GLUabcpp), EC 3.6.3.21
   ATP [cytosol] + L-Glutamate [periplasm] + H2O [cytosol] -> ADP [cytosol] + L-Glutamate [cytosol] + H+ [cytosol] + Phosphate [cytosol]
   Genes: CLOINNGCF_042849295_10985

55. Glycine betaine transport via ABC system (periplasm) (GLYBabcpp)
   ATP [cytosol] + Glycine betaine [periplasm] + H2O [cytosol] -> ADP [cytosol] + Glycine betaine [cytosol] + H+ [cytosol] + Phosphate [cytosol]
   Genes: CLOINNGCF_042849295_08565 or CLOINNGCF_042849295_16400

56. Sn-Glycerol 3-phosphate transport via ABC system (periplasm) (GLYC3Pabcpp), EC 3.6.3.20
   ATP [cytosol] + Glycerol 3-phosphate [periplasm] + H2O [cytosol] -> ADP [cytosol] + Glycerol 3-phosphate [cytosol] + H+ [cytosol] + Phosphate [cytosol]
   Genes: CLOINNGCF_042849295_08880

57. Glycerol transport via channel (periplasm) (GLYCtpp)
   Glycerol [cytosol] <-> Glycerol [periplasm]
   Genes: none (spontaneous)

58. Guanine transport in via proton symport (periplasm) (GUAt2pp)
   Guanine [periplasm] + H+ [periplasm] -> Guanine [cytosol] + H+ [cytosol]
   Genes: CLOINNGCF_042849295_11545

59. Guanine transport via diffusion (periplasm) (GUAtpp)
   Guanine [periplasm] <-> Guanine [cytosol]

60. H2O transport via diffusion (periplasm) (H2Otpp)
   H2O [periplasm] <-> H2O [cytosol]
   Genes: none (spontaneous)

61. Hypoxanthine transport in via proton symport (periplasm) (HXANt2pp)
   H+ [periplasm] + Hypoxanthine [periplasm] -> H+ [cytosol] + Hypoxanthine [cytosol]
   Genes: CLOINNGCF_042849295_11545

62. Hypoxanthine transport (periplasm) (HYXNtpp)
   Hypoxanthine [periplasm] <-> Hypoxanthine [cytosol]

63. L-isoleucine transport via ABC system (periplasm) (ILEabcpp)
   ATP [cytosol] + H2O [cytosol] + L-Isoleucine [periplasm] -> ADP [cytosol] + H+ [cytosol] + L-Isoleucine [cytosol] + Phosphate [cytosol]
   Genes: CLOINNGCF_042849295_16210 or CLOINNGCF_042849295_16215 or (CLOINNGCF_042849295_16200 and CLOINNGCF_042849295_16210) or (CLOINNGCF_042849295_16210 and CLOINNGCF_042849295_16215) or (CLOINNGCF_042849295_16200 and CLOINNGCF_042849295_16210 and CLOINNGCF_042849295_16215)

64. Lactose transport via proton aniport (periplasm) (LCTSt3ipp)
   H+ [periplasm] + Lactose [cytosol] -> H+ [cytosol] + Lactose [periplasm]

65. L-leucine transport via ABC system (periplasm) (LEUabcpp)
   ATP [cytosol] + H2O [cytosol] + L-Leucine [periplasm] -> ADP [cytosol] + H+ [cytosol] + L-Leucine [cytosol] + Phosphate [cytosol]
   Genes: CLOINNGCF_042849295_16210 or CLOINNGCF_042849295_16215 or (CLOINNGCF_042849295_16200 and CLOINNGCF_042849295_16210) or (CLOINNGCF_042849295_16210 and CLOINNGCF_042849295_16215) or (CLOINNGCF_042849295_16200 and CLOINNGCF_042849295_16210 and CLOINNGCF_042849295_16215)

66. L-lysine transport via ABC system (periplasm) (LYSabcpp), EC 3.6.3.21
   ATP [cytosol] + H2O [cytosol] + L-Lysine [periplasm] -> ADP [cytosol] + H+ [cytosol] + L-Lysine [cytosol] + Phosphate [cytosol]
   Genes: CLOINNGCF_042849295_16920 or CLOINNGCF_042849295_18410

67. L-Lyxose transport via proton symport (periplasm) (LYXt2pp)
   H+ [periplasm] + L-Lyxose [periplasm] -> H+ [cytosol] + L-Lyxose [cytosol]

68. Maltohexaose transport via ABC system (periplasm) (MALTHXabcpp)
   ATP [cytosol] + H2O [cytosol] + Maltohexaose [periplasm] -> ADP [cytosol] + H+ [cytosol] + Maltohexaose [cytosol] + Phosphate [cytosol]
   Genes: CLOINNGCF_042849295_09020 or (CLOINNGCF_042849295_08595 and CLOINNGCF_042849295_09020)

69. Maltose transport via ABC system (periplasm) (MALTabcpp), EC 3.6.3.19
   ATP [cytosol] + H2O [cytosol] + Maltose [periplasm] -> ADP [cytosol] + H+ [cytosol] + Maltose [cytosol] + Phosphate [cytosol]
   Genes: CLOINNGCF_042849295_09020 or (CLOINNGCF_042849295_08595 and CLOINNGCF_042849295_09020)

70. Maltose transport via PEP:Pyr PTS (periplasm) (MALTptspp)
   Maltose [periplasm] + Phosphoenolpyruvate [cytosol] -> Maltose 6'-phosphate [cytosol] + Pyruvate [cytosol]
   Genes: CLOINNGCF_042849295_09150

71. 2-O-alpha-mannosyl-D-glycerate transport via PEP:Pyr PTS (periplasm) (MANGLYCptspp)
   2(alpha-D-Mannosyl)-D-glycerate [periplasm] + Phosphoenolpyruvate [cytosol] -> 2(alpha-D-Mannosyl-6-phosphate)-D-glycerate [cytosol] + Pyruvate [cytosol]
   Genes: CLOINNGCF_042849295_16305

72. D-mannose transport via PEP:Pyr PTS (periplasm) (MANptspp)
   D-Mannose [periplasm] + Phosphoenolpyruvate [cytosol] -> D-Mannose 6-phosphate [cytosol] + Pyruvate [cytosol]
   Genes: (CLOINNGCF_042849295_12375 and CLOINNGCF_042849295_13850) or (CLOINNGCF_042849295_12375 and CLOINNGCF_042849295_17295) or (CLOINNGCF_042849295_17295 and CLOINNGCF_042849295_21845)

73. L-methionine transport via ABC system (periplasm) (METabcpp)
   ATP [cytosol] + H2O [cytosol] + L-Methionine [periplasm] -> ADP [cytosol] + H+ [cytosol] + L-Methionine [cytosol] + Phosphate [cytosol]
   Genes: CLOINNGCF_042849295_06295 or (CLOINNGCF_042849295_06285 and CLOINNGCF_042849295_06295) or (CLOINNGCF_042849295_06290 and CLOINNGCF_042849295_12015)

74. Magnesium transport in via proton symport (periplasm) (MGt2pp)
   H+ [periplasm] + Magnesium [periplasm] -> H+ [cytosol] + Magnesium [cytosol]
   Genes: CLOINNGCF_042849295_06645

75. Manganese transport in via permease (no H+) (MN2tipp)
   Manganese [cytosol] -> Manganese [periplasm]
   Genes: CLOINNGCF_042849295_22415

76. Mannitol transport via PEP:Pyr PTS (periplasm) (MNLptspp)
   D-Mannitol [periplasm] + Phosphoenolpyruvate [cytosol] -> D-Mannitol 1-phosphate [cytosol] + Pyruvate [cytosol]
   Genes: CLOINNGCF_042849295_09265 or (CLOINNGCF_042849295_15455 and CLOINNGCF_042849295_15460) or (CLOINNGCF_042849295_18075 and CLOINNGCF_042849295_22325)

77. Nitrogen exchange, diffusion (periplasm) (N2trpp)
   Nitrogen [periplasm] <-> Nitrogen [cytosol]

78. NMN permease (periplasm) (NMNPtpp)
   NMN [periplasm] -> NMN [cytosol]
   Genes: CLOINNGCF_042849295_09450

79. Nitrate transport via ABC system (periplasm) (NO3abcpp), EC 3.6.3.26
   ATP [cytosol] + H2O [cytosol] + Nitrate [periplasm] -> ADP [cytosol] + H+ [cytosol] + Nitrate [cytosol] + Phosphate [cytosol]
   Genes: CLOINNGCF_042849295_01890 and CLOINNGCF_042849295_11110

80. Ornithine transport via ABC system (periplasm) (ORNabcpp), EC 3.6.3.21
   ATP [cytosol] + H2O [cytosol] + Ornithine [periplasm] -> ADP [cytosol] + H+ [cytosol] + Ornithine [cytosol] + Phosphate [cytosol]
   Genes: CLOINNGCF_042849295_16920

81. Phosphatidate transport via ABC system (n-C12:0, periplasm) (PA120abcpp)
   ATP [cytosol] + H2O [cytosol] + 1,2-didodecanoyl-sn-glycerol 3-phosphate [cytosol] -> ADP [cytosol] + H+ [cytosol] + 1,2-didodecanoyl-sn-glycerol 3-phosphate [periplasm] + Phosphate [cytosol]
   Genes: CLOINNGCF_042849295_05370 or CLOINNGCF_042849295_12950 or CLOINNGCF_042849295_15255

82. Phosphatidate transport via ABC system (n-C14:0, periplasm) (PA140abcpp)
   ATP [cytosol] + H2O [cytosol] + 1,2-ditetradecanoyl-sn-glycerol 3-phosphate [cytosol] -> ADP [cytosol] + H+ [cytosol] + 1,2-ditetradecanoyl-sn-glycerol 3-phosphate [periplasm] + Phosphate [cytosol]
   Genes: CLOINNGCF_042849295_05370 or CLOINNGCF_042849295_12950

83. Phosphatidate transport via ABC system (n-C14:1, periplasm) (PA141abcpp)
   ATP [cytosol] + H2O [cytosol] + 1,2-ditetradec-7-enoyl-sn-glycerol 3-phosphate [cytosol] -> ADP [cytosol] + H+ [cytosol] + 1,2-ditetradec-7-enoyl-sn-glycerol 3-phosphate [periplasm] + Phosphate [cytosol]
   Genes: CLOINNGCF_042849295_05370 or CLOINNGCF_042849295_12950

84. Phosphatidate transport via ABC system (n-C16:0, periplasm) (PA160abcpp)
   ATP [cytosol] + H2O [cytosol] + 1,2-dihexadecanoyl-sn-glycerol 3-phosphate [cytosol] -> ADP [cytosol] + H+ [cytosol] + 1,2-dihexadecanoyl-sn-glycerol 3-phosphate [periplasm] + Phosphate [cytosol]
   Genes: CLOINNGCF_042849295_05370 or CLOINNGCF_042849295_12950 or CLOINNGCF_042849295_15255

85. Phosphatidate transport via ABC system (n-C16:1, periplasm) (PA161abcpp)
   ATP [cytosol] + H2O [cytosol] + 1,2-dihexadec-9-enoyl-sn-glycerol 3-phosphate [cytosol] -> ADP [cytosol] + H+ [cytosol] + 1,2-dihexadec-9-enoyl-sn-glycerol 3-phosphate [periplasm] + Phosphate [cytosol]
   Genes: CLOINNGCF_042849295_05370 or CLOINNGCF_042849295_12950 or CLOINNGCF_042849295_15255

86. Phosphatidate transport via ABC system (n-C18:0, periplasm) (PA180abcpp)
   ATP [cytosol] + H2O [cytosol] + 1,2-dioctadecanoyl-sn-glycerol 3-phosphate [cytosol] -> ADP [cytosol] + H+ [cytosol] + 1,2-dioctadecanoyl-sn-glycerol 3-phosphate [periplasm] + Phosphate [cytosol]
   Genes: CLOINNGCF_042849295_05370 or CLOINNGCF_042849295_12950 or CLOINNGCF_042849295_15255

87. Phosphatidate transport via ABC system (n-C18:1, periplasm) (PA181abcpp)
   ATP [cytosol] + H2O [cytosol] + 1,2-dioctadec-11-enoyl-sn-glycerol 3-phosphate [cytosol] -> ADP [cytosol] + H+ [cytosol] + 1,2-dioctadec-11-enoyl-sn-glycerol 3-phosphate [periplasm] + Phosphate [cytosol]
   Genes: CLOINNGCF_042849295_05370 or CLOINNGCF_042849295_12950 or CLOINNGCF_042849295_15255

88. Phosphatidylethanolamine transport via ABC system (n-C12:0, periplasm) (PE120abcpp)
   ATP [cytosol] + H2O [cytosol] + Phosphatidylethanolamine (didodecanoyl, n-C12:0) [cytosol] -> ADP [cytosol] + H+ [cytosol] + Phosphatidylethanolamine (didodecanoyl, n-C12:0) [periplasm] + Phosphate [cytosol]
   Genes: CLOINNGCF_042849295_05370 or CLOINNGCF_042849295_12950 or CLOINNGCF_042849295_15255

89. Phosphatidylethanolamine transport via ABC system (n-C14:1, periplasm) (PE141abcpp)
   ATP [cytosol] + H2O [cytosol] + Phosphatidylethanolamine (ditetradec-7-enoyl, n-C14:1) [cytosol] -> ADP [cytosol] + H+ [cytosol] + Phosphatidylethanolamine (ditetradec-7-enoyl, n-C14:1) [periplasm] + Phosphate [cytosol]
   Genes: CLOINNGCF_042849295_05370 or CLOINNGCF_042849295_12950 or CLOINNGCF_042849295_15255

90. Phosphatidylethanolamine transport via ABC system (n-C16:1, periplasm) (PE161abcpp)
   ATP [cytosol] + H2O [cytosol] + Phosphatidylethanolamine (dihexadec-9enoyl, n-C16:1) [cytosol] -> ADP [cytosol] + H+ [cytosol] + Phosphatidylethanolamine (dihexadec-9enoyl, n-C16:1) [periplasm] + Phosphate [cytosol]
   Genes: CLOINNGCF_042849295_05370 or CLOINNGCF_042849295_12950 or CLOINNGCF_042849295_15255

91. Phosphatidylglycerol transport via ABC system (n-C12:0, periplasm) (PG120abcpp)
   ATP [cytosol] + H2O [cytosol] + Phosphatidylglycerol (didodecanoyl, n-C12:0) [cytosol] -> ADP [cytosol] + H+ [cytosol] + Phosphatidylglycerol (didodecanoyl, n-C12:0) [periplasm] + Phosphate [cytosol]
   Genes: CLOINNGCF_042849295_05370 or CLOINNGCF_042849295_12950 or CLOINNGCF_042849295_15255

92. Phosphatidylglycerol transport via ABC system (n-C14:0, periplasm) (PG140abcpp)
   ATP [cytosol] + H2O [cytosol] + Phosphatidylglycerol (ditetradecanoyl, n-C14:0) [cytosol] -> ADP [cytosol] + H+ [cytosol] + Phosphatidylglycerol (ditetradecanoyl, n-C14:0) [periplasm] + Phosphate [cytosol]
   Genes: CLOINNGCF_042849295_05370 or CLOINNGCF_042849295_12950 or CLOINNGCF_042849295_15255

93. Phosphatidylglycerol transport via ABC system (n-C14:1, periplasm) (PG141abcpp)
   ATP [cytosol] + H2O [cytosol] + Phosphatidylglycerol (ditetradec-7-enoyl, n-C14:1) [cytosol] -> ADP [cytosol] + H+ [cytosol] + Phosphatidylglycerol (ditetradec-7-enoyl, n-C14:1) [periplasm] + Phosphate [cytosol]
   Genes: CLOINNGCF_042849295_05370 or CLOINNGCF_042849295_12950 or CLOINNGCF_042849295_15255

94. Phosphatidylglycerol transport via ABC system (n-C16:0, periplasm) (PG160abcpp)
   ATP [cytosol] + H2O [cytosol] + Phosphatidylglycerol (dihexadecanoyl, n-C16:0) [cytosol] -> ADP [cytosol] + H+ [cytosol] + Phosphatidylglycerol (dihexadecanoyl, n-C16:0) [periplasm] + Phosphate [cytosol]
   Genes: CLOINNGCF_042849295_05370 or CLOINNGCF_042849295_12950 or CLOINNGCF_042849295_15255

95. Phosphatidylglycerol transport via ABC system (n-C16:1, periplasm) (PG161abcpp)
   ATP [cytosol] + H2O [cytosol] + Phosphatidylglycerol (dihexadec-9-enoyl, n-C16:1) [cytosol] -> ADP [cytosol] + H+ [cytosol] + Phosphatidylglycerol (dihexadec-9-enoyl, n-C16:1) [periplasm] + Phosphate [cytosol]
   Genes: CLOINNGCF_042849295_05370 or CLOINNGCF_042849295_12950 or CLOINNGCF_042849295_15255

96. Phosphatidylglycerol transport via ABC system (n-C18:0, periplasm) (PG180abcpp)
   ATP [cytosol] + H2O [cytosol] + Phosphatidylglycerol (dioctadecanoyl, n-C18:0) [cytosol] -> ADP [cytosol] + H+ [cytosol] + Phosphatidylglycerol (dioctadecanoyl, n-C18:0) [periplasm] + Phosphate [cytosol]
   Genes: CLOINNGCF_042849295_05370 or CLOINNGCF_042849295_12950 or CLOINNGCF_042849295_15255

97. Phosphatidylglycerol transport via ABC system (n-C18:1, periplasm) (PG181abcpp)
   ATP [cytosol] + H2O [cytosol] + Phosphatidylglycerol (dioctadec-11-enoyl, n-C18:1) [cytosol] -> ADP [cytosol] + H+ [cytosol] + Phosphatidylglycerol (dioctadec-11-enoyl, n-C18:1) [periplasm] + Phosphate [cytosol]
   Genes: CLOINNGCF_042849295_05370 or CLOINNGCF_042849295_12950 or CLOINNGCF_042849295_15255

98. Phosphatidylglycerophosphate transport via ABC system (n-C12:0, periplasm) (PGP120abcpp)
   ATP [cytosol] + H2O [cytosol] + Phosphatidylglycerophosphate (didodecanoyl, n-C12:0) [cytosol] -> ADP [cytosol] + H+ [cytosol] + Phosphatidylglycerophosphate (didodecanoyl, n-C12:0) [periplasm] + Phosphate [cytosol]
   Genes: CLOINNGCF_042849295_05370 or CLOINNGCF_042849295_12950 or CLOINNGCF_042849295_15255

99. Phosphatidylglycerophosphate transport via ABC system (n-C14:0, periplasm) (PGP140abcpp)
   ATP [cytosol] + H2O [cytosol] + Phosphatidylglycerophosphate (ditetradecanoyl, n-C14:0) [cytosol] -> ADP [cytosol] + H+ [cytosol] + Phosphatidylglycerophosphate (ditetradecanoyl, n-C14:0) [periplasm] + Phosphate [cytosol]
   Genes: CLOINNGCF_042849295_05370 or CLOINNGCF_042849295_12950 or CLOINNGCF_042849295_15255

100. Phosphatidylglycerophosphate transport via ABC system (n-C14:1, periplasm) (PGP141abcpp)
   ATP [cytosol] + H2O [cytosol] + Phosphatidylglycerophosphate (ditetradec-7-enoyl, n-C14:1) [cytosol] -> ADP [cytosol] + H+ [cytosol] + Phosphatidylglycerophosphate (ditetradec-7-enoyl, n-C14:1) [periplasm] + Phosphate [cytosol]
   Genes: CLOINNGCF_042849295_05370 or CLOINNGCF_042849295_12950 or CLOINNGCF_042849295_15255

101. Phosphatidylglycerophosphate transport via ABC system (n-C16:0, periplasm) (PGP160abcpp)
   ATP [cytosol] + H2O [cytosol] + Phosphatidylglycerophosphate (dihexadecanoyl, n-C16:0) [cytosol] -> ADP [cytosol] + H+ [cytosol] + Phosphatidylglycerophosphate (dihexadecanoyl, n-C16:0) [periplasm] + Phosphate [cytosol]
   Genes: CLOINNGCF_042849295_05370 or CLOINNGCF_042849295_12950 or CLOINNGCF_042849295_15255

102. Phosphatidylglycerophosphate transport via ABC system (n-C16:1, periplasm) (PGP161abcpp)
   ATP [cytosol] + H2O [cytosol] + Phosphatidylglycerophosphate (dihexadec-9-enoyl, n-C16:1) [cytosol] -> ADP [cytosol] + H+ [cytosol] + Phosphatidylglycerophosphate (dihexadec-9-enoyl, n-C16:1) [periplasm] + Phosphate [cytosol]
   Genes: CLOINNGCF_042849295_05370 or CLOINNGCF_042849295_12950 or CLOINNGCF_042849295_15255

103. Phosphatidylglycerophosphate transport via ABC system (n-C18:0, periplasm) (PGP180abcpp)
   ATP [cytosol] + H2O [cytosol] + Phosphatidylglycerophosphate (dioctadecanoyl, n-C18:0) [cytosol] -> ADP [cytosol] + H+ [cytosol] + Phosphatidylglycerophosphate (dioctadecanoyl, n-C18:0) [periplasm] + Phosphate [cytosol]
   Genes: CLOINNGCF_042849295_05370 or CLOINNGCF_042849295_12950 or CLOINNGCF_042849295_15255

104. Phosphatidylglycerophosphate transport via ABC system (n-C18:1, periplasm) (PGP181abcpp)
   ATP [cytosol] + H2O [cytosol] + Phosphatidylglycerophosphate (dioctadec-11-enoyl, n-C18:1) [cytosol] -> ADP [cytosol] + H+ [cytosol] + Phosphatidylglycerophosphate (dioctadec-11-enoyl, n-C18:1) [periplasm] + Phosphate [cytosol]
   Genes: CLOINNGCF_042849295_05370 or CLOINNGCF_042849295_12950 or CLOINNGCF_042849295_15255

105. Pyrrolo quinoline quinone transport inner membrane (PQQH2tpp)
   Reduced pyrroloquinoline-quinone [cytosol] <-> Reduced pyrroloquinoline-quinone [periplasm]

106. Pyrrolo quinoline quinone transport inner membrane (PQQtpp)
   Pyrroloquinoline-quinone [cytosol] <-> Pyrroloquinoline-quinone [periplasm]

107. L-Prolinylglycine (Pro-Gly) transport via ABC system (periplasm) (PROGLYabcpp)
   ATP [cytosol] + H2O [cytosol] + L-Prolinylglycine [periplasm] -> ADP [cytosol] + H+ [cytosol] + Phosphate [cytosol] + L-Prolinylglycine [cytosol]
   Genes: CLOINNGCF_042849295_18320 or CLOINNGCF_042849295_18325 or (CLOINNGCF_042849295_18320 and CLOINNGCF_042849295_18325)

108. L-proline transport via ABC system (periplasm) (PROabcpp)
   ATP [cytosol] + H2O [cytosol] + L-Proline [periplasm] -> ADP [cytosol] + H+ [cytosol] + Phosphate [cytosol] + L-Proline [cytosol]
   Genes: CLOINNGCF_042849295_08565 or CLOINNGCF_042849295_10985

109. Putrescine transport via ABC system (periplasm) (PTRCabcpp), EC 3.6.3.31
   ATP [cytosol] + H2O [cytosol] + Putrescine [periplasm] -> ADP [cytosol] + H+ [cytosol] + Phosphate [cytosol] + Putrescine [cytosol]
   Genes: CLOINNGCF_042849295_07610

110. R 3 Hydroxy acid transport diffusion C101   periplasm (RHA101tpp)
   3 Hydroxy 4Z decenic acid [periplasm] <-> 3 Hydroxy 4Z decenic acid [cytosol]

111. D-ribose transport via ABC system (periplasm) (RIBabcpp), EC 3.6.3.17
   ATP [cytosol] + H2O [cytosol] + D-Ribose [periplasm] -> ADP [cytosol] + H+ [cytosol] + Phosphate [cytosol] + D-Ribose [cytosol]
   Genes: CLOINNGCF_042849295_04685 or CLOINNGCF_042849295_04690 or CLOINNGCF_042849295_13230 or (CLOINNGCF_042849295_04690 and CLOINNGCF_042849295_11800)

112. Sulfite transport via ABC system (periplasm) (SO3abcpp)
   ATP [cytosol] + H2O [cytosol] + Sulfite [periplasm] -> ADP [cytosol] + H+ [cytosol] + Phosphate [cytosol] + Sulfite [cytosol]
   Genes: CLOINNGCF_042849295_17020 or CLOINNGCF_042849295_22300

113. Spermidine transport via ABC system (periplasm) (SPMDabcpp), EC 3.6.3.31
   ATP [cytosol] + H2O [cytosol] + Spermidine [periplasm] -> ADP [cytosol] + H+ [cytosol] + Phosphate [cytosol] + Spermidine [cytosol]
   Genes: CLOINNGCF_042849295_07610

114. Sucrose transport via PEP:Pyr  (periplasm) (SUCptspp)
   Phosphoenolpyruvate [cytosol] + Sucrose [periplasm] -> Pyruvate [cytosol] + Sucrose 6-phosphate [cytosol]
   Genes: CLOINNGCF_042849295_09150

115. Thiamine transport via ABC system (periplasm) (THMabcpp)
   ATP [cytosol] + H2O [cytosol] + Thiamin [periplasm] -> ADP [cytosol] + H+ [cytosol] + Phosphate [cytosol] + Thiamin [cytosol]
   Genes: CLOINNGCF_042849295_15840

116. L-threonine transport via ABC system (periplasm) (THRabcpp)
   ATP [cytosol] + H2O [cytosol] + L-Threonine [periplasm] -> ADP [cytosol] + H+ [cytosol] + Phosphate [cytosol] + L-Threonine [cytosol]
   Genes: CLOINNGCF_042849295_16210 or (CLOINNGCF_042849295_16200 and CLOINNGCF_042849295_16210) or (CLOINNGCF_042849295_16210 and CLOINNGCF_042849295_16215) or (CLOINNGCF_042849295_16200 and CLOINNGCF_042849295_16210 and CLOINNGCF_042849295_16215)

117. Trinitrotoluene transport via diffusion  periplasm to cytosol  irreversible (TNTtpp)
   2 4 6 Trinitrotoluene [periplasm] -> 2 4 6 Trinitrotoluene [cytosol]

118. Trehalose transport via PEP:Pyr PTS (periplasm) (TREptspp), EC 2.7.1.69
   Phosphoenolpyruvate [cytosol] + Trehalose [periplasm] -> Pyruvate [cytosol] + Alpha,alpha'-Trehalose 6-phosphate [cytosol]
   Genes: CLOINNGCF_042849295_09150 or (CLOINNGCF_042849295_09150 and CLOINNGCF_042849295_13300)

119. Urea transport via facilitate diffusion (periplasm) (UREAtpp)
   Urea [periplasm] <-> Urea [cytosol]

120. D-xylose transport via ABC system (periplasm) (XYLabcpp)
   ATP [cytosol] + H2O [cytosol] + D-Xylose [periplasm] -> ADP [cytosol] + H+ [cytosol] + Phosphate [cytosol] + D-Xylose [cytosol]
   Genes: CLOINNGCF_042849295_04690

121. Autoinducer-2 ABC transporter (AI2abcpp)
   ATP [cytosol] + H2O [cytosol] + (2R,4S)-2-methyl-2,3,3,4-tetrahydroxytetrahydrofuran [periplasm] -> ADP [cytosol] + H+ [cytosol] + (2R,4S)-2-methyl-2,3,3,4-tetrahydroxytetrahydrofuran [cytosol] + Phosphate [cytosol]

122. Quorum signal AI-2 exporter (AI2tpp)
   (2R,4S)-2-methyl-2,3,3,4-tetrahydroxytetrahydrofuran [cytosol] -> (2R,4S)-2-methyl-2,3,3,4-tetrahydroxytetrahydrofuran [periplasm]
   Genes: CLOINNGCF_042849295_07715

123. L-alanine transport via ABC system (periplasm) (ALAabcpp)
   L-Alanine [periplasm] + ATP [cytosol] + H2O [cytosol] -> ADP [cytosol] + L-Alanine [cytosol] + H+ [cytosol] + Phosphate [cytosol]
   Genes: CLOINNGCF_042849295_16210 or (CLOINNGCF_042849295_16200 and CLOINNGCF_042849295_16210) or (CLOINNGCF_042849295_16210 and CLOINNGCF_042849295_16215) or (CLOINNGCF_042849295_16200 and CLOINNGCF_042849295_16210 and CLOINNGCF_042849295_16215)

124. L-alanine export via facilited diffusion (ALAtpp)
   L-Alanine [cytosol] -> L-Alanine [periplasm]

125. L-arginine transport via ABC system (periplasm) (ARGabcpp), EC 3.6.3.21
   L-Arginine [periplasm] + ATP [cytosol] + H2O [cytosol] -> ADP [cytosol] + L-Arginine [cytosol] + H+ [cytosol] + Phosphate [cytosol]
   Genes: CLOINNGCF_042849295_07255

126. L-arginine transport out via proton antiport (cytoplasm to periplasm) (ARGt3pp)
   L-Arginine [cytosol] + H+ [periplasm] -> L-Arginine [periplasm] + H+ [cytosol]

127. Chromate transport via ABC system (periplasm) (CRO4abcpp)
   ATP [cytosol] + Chromate [periplasm] + H2O [cytosol] -> ADP [cytosol] + Chromate [cytosol] + H+ [cytosol] + Phosphate [cytosol]
   Genes: CLOINNGCF_042849295_17020 or CLOINNGCF_042849295_22300

128. Chromate transport out via proton antiport (cytoplasm to periplasm) (CRO4t3pp)
   Chromate [cytosol] + H+ [periplasm] -> Chromate [periplasm] + H+ [cytosol]
   Genes: CLOINNGCF_042849295_01350

129. L-cysteine export via ABC system (cytoplasm to periplasm) (CYSabc2pp), EC 3.6.3.21
   ATP [cytosol] + L-Cysteine [cytosol] + H2O [cytosol] -> ADP [cytosol] + L-Cysteine [periplasm] + H+ [cytosol] + Phosphate [cytosol]
   Genes: CLOINNGCF_042849295_13910

130. L-cysteine uptake via ABC system (periplasm) (CYSabcpp), EC 3.6.3.21
   ATP [cytosol] + L-Cysteine [periplasm] + H2O [cytosol] -> ADP [cytosol] + L-Cysteine [cytosol] + H+ [cytosol] + Phosphate [cytosol]
   Genes: CLOINNGCF_042849295_07255 or CLOINNGCF_042849295_10865

131. L-cysteine export via facilitated transport (CYStpp)
   L-Cysteine [cytosol] -> L-Cysteine [periplasm]
   Genes: CLOINNGCF_042849295_02215 or CLOINNGCF_042849295_21580

132. Glutathione export via ABC system (cytoplasm to periplasm) (GTHRDabc2pp)
   ATP [cytosol] + Reduced glutathione [cytosol] + H2O [cytosol] -> ADP [cytosol] + Reduced glutathione [periplasm] + H+ [cytosol] + Phosphate [cytosol]
   Genes: CLOINNGCF_042849295_13910

133. Reduced glutathione via ABC system (periplasm) (GTHRDabcpp)
   ATP [cytosol] + Reduced glutathione [periplasm] + H2O [cytosol] -> ADP [cytosol] + Reduced glutathione [cytosol] + H+ [cytosol] + Phosphate [cytosol]
   Genes: CLOINNGCF_042849295_18325

134. H+/K+ gastric/non-gastric P-ATPase and ABC ATPase (periplasm) (HKtpp), EC 3.6.3.10, 3.6.3.12
   ATP [cytosol] + H2O [cytosol] + Potassium [periplasm] -> ADP [cytosol] + H+ [periplasm] + Potassium [cytosol] + Phosphate [cytosol]
   Genes: CLOINNGCF_042849295_06705 and CLOINNGCF_042849295_06710

135. Ammonium transport out via K+ antiport (periplasm) (NH4t4pp)
   Potassium [cytosol] + Ammonium [periplasm] -> Potassium [periplasm] + Ammonium [cytosol]

136. L-valine transport via ABC system (periplasm) (VALabcpp)
   ATP [cytosol] + H2O [cytosol] + L-Valine [periplasm] -> ADP [cytosol] + H+ [cytosol] + Phosphate [cytosol] + L-Valine [cytosol]
   Genes: CLOINNGCF_042849295_16210 or CLOINNGCF_042849295_16215 or (CLOINNGCF_042849295_16200 and CLOINNGCF_042849295_16210) or (CLOINNGCF_042849295_16210 and CLOINNGCF_042849295_16215) or (CLOINNGCF_042849295_16200 and CLOINNGCF_042849295_16210 and CLOINNGCF_042849295_16215)

137. L-valine transport out via proton antiport (periplasm) (VALt3pp)
   H+ [periplasm] + L-Valine [cytosol] -> H+ [cytosol] + L-Valine [periplasm]
   Genes: CLOINNGCF_042849295_17960

138. L-valine reversible transport via proton symport (periplasm) (VALt2rpp)
   H+ [periplasm] + L-Valine [periplasm] -> H+ [cytosol] + L-Valine [cytosol]
   Genes: CLOINNGCF_042849295_17960